One subsystem of KBase model GCF_000144405.1, a genome-scale metabolic model of Prevotella melaninogenica ATCC 25845: 11 reactions and 13 genes.
The model file names no subsystems; reactions are grouped by the subsystem or pathway that their identifiers have in BiGG, VMH, KEGG or MetaCyc, so a group may be only a fragment of its pathway.

1. N-Acetylneuraminate pyruvate-lyase (N-acetyl-D-mannosamine-forming), EC 2.7.1.59, 4.1.3.3, 4.2.1.66
   Neu5Ac ⇌ Pyruvate + N-Acetyl-D-mannosamine  (cytosol)
   Genes: HMPREF0659_RS08280
   KEGG R01811

2. N-acetyl-D-glucosamine 2-epimerase, EC 2.7.1.59, 5.1.3.8
   N-Acetyl-D-glucosamine ⇌ N-Acetyl-D-mannosamine  (cytosol)
   Genes: HMPREF0659_RS04380
   KEGG R01207

3. UDP-N-acetyl-D-glucosamine 2-epimerase, EC 3.2.1.183, 5.1.3.14
   H2O + UDP-N-acetylglucosamine → UDP + N-Acetyl-D-mannosamine  (cytosol)
   Genes: HMPREF0659_RS02575
   KEGG R00414

4. UDP-N-acetyl-D-glucosamine 4-epimerase, EC 5.1.3.2, 5.1.3.7
   UDP-N-acetylglucosamine ⇌ UDP-N-acetyl-D-galactosamine  (cytosol)
   Genes: HMPREF0659_RS04480 and galE [HMPREF0659_RS08780]
   KEGG R00418

5. UDP-N-acetyl-D-glucosamine 2-epimerase, EC 5.1.3.14
   UDP-N-acetylglucosamine ⇌ UDP-N-acetyl-D-mannosamine  (cytosol)
   Genes: HMPREF0659_RS02575
   KEGG R00420

6. UDP-N-acetylmuramate:NADP+ oxidoreductase, EC 1.1.1.158, 1.3.1.98
   NADP + UDP-MurNAc ⇌ NADPH + H+ + UDP-N-acetylglucosamine enolpyruvate  (cytosol)
   Genes: murB [HMPREF0659_RS07680]
   KEGG R03192

7. Phosphoenolpyruvate:UDP-N-acetyl-D-glucosamine 1-carboxyvinyl-transferase, EC 2.5.1.7
   UDP-N-acetylglucosamine + Phosphoenolpyruvate ⇌ Phosphate + UDP-N-acetylglucosamine enolpyruvate  (cytosol)
   Genes: murA [HMPREF0659_RS01270]
   KEGG R00660

8. chitobiose N-acetylglucosaminohydrolase, EC 3.2.1.52
   H2O + Chitobiose → 2 N-Acetyl-D-glucosamine  (cytosol)
   Genes: HMPREF0659_RS11070 and HMPREF0659_RS02325 and HMPREF0659_RS07255
   KEGG R00022

9. D-Glucosamine 1-phosphate 1,6-phosphomutase, EC 5.4.2.10
   D-Glucosamine1-phosphate ⇌ D-Glucosamine phosphate  (cytosol)
   Genes: glmM [HMPREF0659_RS04770]
   KEGG R02060

10. D-glucosamine-6-phosphate aminohydrolase (ketol isomerizing), EC 3.5.99.6
   H2O + D-Glucosamine phosphate → NH3 + D-fructose-6-phosphate  (cytosol)
   Genes: nagB [HMPREF0659_RS09915] and HMPREF0659_RS09920
   KEGG R00765

11. Acetyl-CoA:D-glucosamine-1-phosphate N-acetyltransferase, EC 2.3.1.157
   Acetyl-CoA + D-Glucosamine1-phosphate → CoA + H+ + N-Acetyl-D-glucosamine1-phosphate  (cytosol)
   KEGG R05332

Genes: HMPREF0659_RS08280, HMPREF0659_RS02575, HMPREF0659_RS04480, galE, nagB, HMPREF0659_RS09920, murB, murA, HMPREF0659_RS11070, HMPREF0659_RS02325, HMPREF0659_RS07255, HMPREF0659_RS04380, glmM

Subsystem: Amino sugar and nucleotide sugar metabolism